Pentose phosphate pathway in Helicobacter pylori 98 10
Subsystem of AGORA2 Helicobacter pylori 98 10, a genome-scale metabolic model of Helicobacter pylori 98 10, version 2.01. It holds 20 reactions and 18 genes.
Reactions are grouped by the subsystem they have in other AGORA2 strains.

1. arabinose isomerase (ARABI), EC 5.3.1.3
   D-Arabinose <-> D-ribulose  (cytoplasm)

2. D-ribulokinase (reversible) (RBK_Dr), EC 2.7.1.16, 2.7.1.47
   ATP + D-ribulose <-> ADP + H+ + D-ribulose 5-phosphate(2-)  (cytoplasm)
   Genes: HP9810_RS09020 or WP_000737586.1
   KEGG R01526; MetaNetX MNXR103432

3. Ribulose 5-Phosphate 3-Epimerase (RPE), EC 5.1.3.1
   D-ribulose 5-phosphate(2-) <-> D-xylulose 5-phosphate(2-)  (cytoplasm)
   Genes: HP9810_RS05130 or WP_000861436.1
   KEGG R01529; MetaNetX MNXR104083

4. D-xylulose-5-phosphate:thiamin diphosphate glycolaldehydetransferase (TDPGAT)
   H+ + Thiamine diphosphate + D-xylulose 5-phosphate(2-) <-> alpha,beta-Dihydroxyethyl-ThDP + Glyceraldehyde 3-phosphate  (cytoplasm)
   Genes: WP_002203584.1

5. Transaldolase (TALA), EC 2.2.1.2
   Glyceraldehyde 3-phosphate + Sedoheptulose 7-phosphate <-> D-Erythrose 4-phosphate + D-Fructose 6-phosphate  (cytoplasm)
   Genes: 544405.3.660_41.peg
   KEGG R01827; MetaNetX MNXR104715

6. Sedoheptulose 1,7-bisphosphate D-glyceraldehyde-3-phosphate-lyase (FBA3), EC 4.1.2.13
   Sedoheptulose 1,7-bisphosphate <-> Dihydroxyacetone phosphate + D-Erythrose 4-phosphate  (cytoplasm)
   Genes: HP9810_RS05820
   MetaNetX MNXR2186

7. Transketolase (TKT2), EC 2.2.1.1
   D-Erythrose 4-phosphate + D-xylulose 5-phosphate(2-) <-> D-Fructose 6-phosphate + Glyceraldehyde 3-phosphate  (cytoplasm)
   Genes: 544405.3.102_42.peg
   KEGG R01830; MetaNetX MNXR104869

8. Transketolase (TKT1), EC 2.2.1.1
   alpha-D-Ribose 5-phosphate + D-xylulose 5-phosphate(2-) <-> Glyceraldehyde 3-phosphate + Sedoheptulose 7-phosphate  (cytoplasm)
   Genes: 544405.3.102_42.peg
   MetaNetX MNXR104868

9. Ribose-5-Phosphate Isomerase (RPI), EC 5.3.1.6
   alpha-D-Ribose 5-phosphate <-> D-ribulose 5-phosphate(2-)  (cytoplasm)
   Genes: 544405.3.279_40.peg
   MetaNetX MNXR104084

10. beta-D-Glucose-6-phosphateNADP+ 1-oxoreductase (G6PBDH), EC 1.1.1.49
   beta-D-glucose 6-phosphate + NADP+ <-> 6-phospho-D-glucono-1,5-lactone + H+ + NADPH  (cytoplasm)
   Genes: 544405.3.1270_46.peg
   MetaNetX MNXR2456

11. Glucose 6-Phosphate Dehydrogenase (G6PDH2r), EC 1.1.1.363, 1.1.1.49
   D-Glucose 6-phosphate + NADP+ <-> 6-phospho-D-glucono-1,5-lactone + H+ + NADPH  (cytoplasm)
   Genes: 544405.3.1270_46.peg
   Rhea 15844; KEGG R00835; MetaNetX MNXR99907

12. 6-Phosphogluconolactonase (PGL), EC 3.1.1.31
   6-phospho-D-glucono-1,5-lactone + H2O -> 6-Phospho-D-gluconate + H+  (cytoplasm)
   Genes: 544405.3.1269_31.peg
   Rhea 12559; KEGG R02035; MetaNetX MNXR102539

13. 6-phosphogluconate dehydratase (EDD), EC 4.2.1.12
   6-Phospho-D-gluconate -> 2-Dehydro-3-deoxy-D-gluconate 6-phosphate + H2O  (cytoplasm)
   Genes: 544405.3.1271_2.peg
   MetaNetX MNXR1874

14. 2-dehydro-3-deoxy-phosphogluconate aldolase (EDA), EC 4.1.2.14
   2-Dehydro-3-deoxy-D-gluconate 6-phosphate -> Glyceraldehyde 3-phosphate + Pyruvate  (cytoplasm)

15. Glucose dehydrogenase (ubiquinone-8 as acceptor), periplasmatic (GLCDepp)
   D-glucose [periplasm] + H2O [periplasm] + Ubiquinone-8 [cytoplasm] -> D-gluconate [periplasm] + H+ [periplasm] + Ubiquinol-8 [cytoplasm]

16. gluconokinase (GNK), EC 2.7.1.12
   ATP + D-gluconate -> 6-Phospho-D-gluconate + ADP + H+  (cytoplasm)
   Rhea 19436; KEGG R01737; MetaNetX MNXR100390

17. ATP:Sedoheptulose 1-Phosphotransferase (HMR_9800), EC 2.7.1.3
   Sedoheptulose + ATP <-> Sedoheptulose 1-phosphate + ADP + H+  (cytoplasm)
   Genes: WP_014534609.1 or WP_025444603.1
   KEGG R03819

18. Phosphopentomutase (PPM), EC 5.4.2.-, 5.4.2.2, 5.4.2.7
   alpha-D-Ribose 1-phosphate <-> alpha-D-Ribose 5-phosphate  (cytoplasm)
   Genes: WP_001172228.1 or HP9810_RS07090
   MetaNetX MNXR103115

19. Phosphoribosylpyrophosphate Synthetase (PRPPS), EC 2.7.6.1
   ATP + alpha-D-Ribose 5-phosphate <-> AMP + H+ + 5-Phospho-alpha-D-ribose 1-diphosphate  (cytoplasm)
   Genes: HP9810_RS04680 or WP_025444608.1
   MetaNetX MNXR103215

20. 2-Deoxy-D-Ribose 1-Phosphate 1, 5-Phosphomutase Ec:5.4.2.7 (r0570)
   2-Deoxy-D-ribose 1-phosphate <-> 2-deoxy-D-ribose 5-phosphate(2-)  (cytoplasm)
   Genes: HP9810_RS07090 or WP_001172228.1
   MetaNetX MNXR4396

Genes: 544405.3.1271_2.peg, HP9810_RS05820, 544405.3.1270_46.peg, WP_014534609.1, WP_025444603.1, 544405.3.1269_31.peg, WP_001172228.1, HP9810_RS07090, HP9810_RS04680, WP_025444608.1, HP9810_RS09020, WP_000737586.1, HP9810_RS05130, WP_000861436.1, 544405.3.279_40.peg, 544405.3.660_41.peg, WP_002203584.1, 544405.3.102_42.peg